# Biosynthesis of secondary metabolites - Nguyenibacter sp. L1 (part 1 of 2)
KEGG pathway ngu01110
Organism: Nguyenibacter sp. L1 (Prokaryotes > Bacteria > Alphaproteobacteria > Nguyenibacter)
Genes are placed on KEGG's reference pathway by orthology. The organism may not use every step.
Class: Pathway map

Valine/isoleucine biosynthesis, pyruvate => valine / 2-oxobutanoate => isoleucine (module M00019, complete in this genome):
1) Pyruvate <=> (S)-2-Acetolactate. (S)-2-Acetolactate + CO2 <=> 2 Pyruvate (R00226, EC 2.2.1.6). Catalysed by acetolactate synthase I/II/III large subunit: ilvB (QN315_12410); acetolactate synthase I/III small subunit: ilvN (QN315_12415).
2) (S)-2-Acetolactate <=> 3-Hydroxy-3-methyl-2-oxobutanoic acid (R05071, EC 1.1.1.86). Catalysed by ketol-acid reductoisomerase: ilvC (QN315_12420).
3) 3-Hydroxy-3-methyl-2-oxobutanoic acid <=> (R)-2,3-Dihydroxy-3-methylbutanoate. (R)-2,3-Dihydroxy-3-methylbutanoate + NADP+ <=> 3-Hydroxy-3-methyl-2-oxobutanoic acid + NADPH + H+ (R04440, EC 1.1.1.86). Catalysed by ketol-acid reductoisomerase: ilvC.
* Alternative to steps 2-3: (S)-2-Acetolactate => (R)-2,3-Dihydroxy-3-methylbutanoate. (R)-2,3-Dihydroxy-3-methylbutanoate + NADP+ <=> (S)-2-Acetolactate + NADPH + H+ (R04439, EC 1.1.1.86). Catalysed by ketol-acid reductoisomerase: ilvC.
4) (R)-2,3-Dihydroxy-3-methylbutanoate <=> 3-Methyl-2-oxobutanoic acid. (R)-2,3-Dihydroxy-3-methylbutanoate <=> 3-Methyl-2-oxobutanoic acid + H2O (R04441, EC 4.2.1.9). Catalysed by dihydroxy-acid dehydratase: ilvD (QN315_07125).
5) 3-Methyl-2-oxobutanoic acid <=> L-Valine. L-Valine + 2-Oxoglutarate <=> 3-Methyl-2-oxobutanoic acid + L-Glutamate (R01214, EC 2.6.1.42). Catalysed by branched-chain amino acid aminotransferase: QN315_03455, QN315_11330.
6) New starting compound: 2-Oxobutanoate <=> (S)-2-Aceto-2-hydroxybutanoate. Pyruvate + 2-Oxobutanoate <=> (S)-2-Aceto-2-hydroxybutanoate + CO2 (R08648, EC 2.2.1.6). Catalysed by acetolactate synthase I/II/III large subunit: ilvB; acetolactate synthase I/III small subunit: ilvN.
7) (S)-2-Aceto-2-hydroxybutanoate <=> (R)-3-Hydroxy-3-methyl-2-oxopentanoate (R05069, EC 1.1.1.86). Catalysed by ketol-acid reductoisomerase: ilvC.
8) (R)-3-Hydroxy-3-methyl-2-oxopentanoate <=> (R)-2,3-Dihydroxy-3-methylpentanoate. (R)-2,3-Dihydroxy-3-methylpentanoate + NADP+ <=> (R)-3-Hydroxy-3-methyl-2-oxopentanoate + NADPH + H+ (R05068, EC 1.1.1.86). Catalysed by ketol-acid reductoisomerase: ilvC.
9) (R)-2,3-Dihydroxy-3-methylpentanoate <=> (S)-3-Methyl-2-oxopentanoic acid. (R)-2,3-Dihydroxy-3-methylpentanoate <=> (S)-3-Methyl-2-oxopentanoic acid + H2O (R05070, EC 4.2.1.9). Catalysed by dihydroxy-acid dehydratase: ilvD.
10) (S)-3-Methyl-2-oxopentanoic acid <=> L-Isoleucine. L-Isoleucine + 2-Oxoglutarate <=> (S)-3-Methyl-2-oxopentanoic acid + L-Glutamate (R02199, EC 2.6.1.42). Catalysed by branched-chain amino acid aminotransferase: QN315_03455, QN315_11330.

Histidine biosynthesis, PRPP => histidine (module M00026, complete in this genome):
1) 5-Phospho-alpha-D-ribose 1-diphosphate <=> 1-(5-Phospho-D-ribosyl)-ATP. 1-(5-Phospho-D-ribosyl)-ATP + Diphosphate <=> ATP + 5-Phospho-alpha-D-ribose 1-diphosphate (R01071, EC 2.4.2.17). Catalysed by ATP phosphoribosyltransferase: hisG (QN315_10055); ATP phosphoribosyltransferase regulatory subunit: QN315_02335.
2) 1-(5-Phospho-D-ribosyl)-ATP <=> Phosphoribosyl-AMP. 1-(5-Phospho-D-ribosyl)-ATP + H2O <=> Phosphoribosyl-AMP + Diphosphate (R04035, EC 3.6.1.31). Catalysed by phosphoribosyl-ATP pyrophosphohydrolase: QN315_06620, QN315_09810.
3) Phosphoribosyl-AMP <=> 5-(5-Phospho-D-ribosylaminoformimino)-1-(5-phosphoribosyl)-imidazole-4-carboxamide. Phosphoribosyl-AMP + H2O <=> 5-(5-Phospho-D-ribosylaminoformimino)-1-(5-phosphoribosyl)-imidazole-4-carboxamide (R04037, EC 3.5.4.19). Catalysed by phosphoribosyl-AMP cyclohydrolase: hisI (QN315_17070).
4) 5-(5-Phospho-D-ribosylaminoformimino)-1-(5-phosphoribosyl)-imidazole-4-carboxamide <=> N-(5'-Phospho-D-1'-ribulosylformimino)-5-amino-1-(5''-phospho-D-ribosyl)-4-imidazolecarboxamide (R04640, EC 5.3.1.16). Catalysed by phosphoribosylformimino-5-aminoimidazole carboxamide ribotide isomerase: hisA (QN315_09800).
5) N-(5'-Phospho-D-1'-ribulosylformimino)-5-amino-1-(5''-phospho-D-ribosyl)-4-imidazolecarboxamide <=> D-erythro-1-(Imidazol-4-yl)glycerol 3-phosphate. N-(5'-Phospho-D-1'-ribulosylformimino)-5-amino-1-(5''-phospho-D-ribosyl)-4-imidazolecarboxamide + L-Glutamine <=> D-erythro-1-(Imidazol-4-yl)glycerol 3-phosphate + 1-(5'-Phosphoribosyl)-5-amino-4-imidazolecarboxamide + L-Glutamate (R04558, EC 4.3.2.10). Catalysed by imidazole glycerol-phosphate synthase subunit HisF: hisF (QN315_09805); imidazole glycerol-phosphate synthase subunit HisH: hisH (QN315_09795).
6) D-erythro-1-(Imidazol-4-yl)glycerol 3-phosphate <=> 3-(Imidazol-4-yl)-2-oxopropyl phosphate. D-erythro-1-(Imidazol-4-yl)glycerol 3-phosphate <=> 3-(Imidazol-4-yl)-2-oxopropyl phosphate + H2O (R03457, EC 4.2.1.19). Catalysed by imidazoleglycerol-phosphate dehydratase: hisB (QN315_09785).
7) 3-(Imidazol-4-yl)-2-oxopropyl phosphate <=> L-Histidinol phosphate. L-Histidinol phosphate + 2-Oxoglutarate <=> 3-(Imidazol-4-yl)-2-oxopropyl phosphate + L-Glutamate (R03243, EC 2.6.1.9). Catalysed by histidinol-phosphate aminotransferase: hisC (QN315_08545), QN315_12830.
8) L-Histidinol phosphate <=> L-Histidinol. L-Histidinol phosphate + H2O <=> L-Histidinol + Orthophosphate (R03013, EC 3.1.3.15). Catalysed by histidinol-phosphatase: QN315_01030.
9) L-Histidinol <=> L-Histidinal. L-Histidinol + NAD+ <=> L-Histidinal + NADH + H+ (R03012, EC 1.1.1.23). Catalysed by histidinol dehydrogenase: hisD (QN315_10060), hisD (QN315_18070).
10) L-Histidinal <=> L-Histidine. L-Histidinal + H2O + NAD+ <=> L-Histidine + NADH + H+ (R01163, EC 1.1.1.23). Catalysed by histidinol dehydrogenase: hisD.

Tryptophan biosynthesis, chorismate => tryptophan (module M00023, complete in this genome):
1) Chorismate <=> Anthranilate. Chorismate + Ammonia <=> Anthranilate + Pyruvate + H2O (R00985, EC 4.1.3.27). Catalysed by anthranilate synthase component I: trpE (QN315_00675); anthranilate synthase component II: QN315_00670. Alternatively: Chorismate + L-Glutamine <=> Anthranilate + Pyruvate + L-Glutamate (R00986, EC 4.1.3.27). Catalysed by anthranilate synthase component I: trpE; anthranilate synthase component II: QN315_00670.
2) Anthranilate <=> N-(5-Phospho-D-ribosyl)anthranilate. N-(5-Phospho-D-ribosyl)anthranilate + Diphosphate <=> Anthranilate + 5-Phospho-alpha-D-ribose 1-diphosphate (R01073, EC 2.4.2.18). Catalysed by anthranilate phosphoribosyltransferase: trpD (QN315_00665).
3) N-(5-Phospho-D-ribosyl)anthranilate <=> 1-(2-Carboxyphenylamino)-1-deoxy-D-ribulose 5-phosphate (R03509, EC 5.3.1.24). Catalysed by phosphoribosylanthranilate isomerase: QN315_10575.
4) 1-(2-Carboxyphenylamino)-1-deoxy-D-ribulose 5-phosphate <=> Indoleglycerol phosphate. 1-(2-Carboxyphenylamino)-1-deoxy-D-ribulose 5-phosphate <=> Indoleglycerol phosphate + CO2 + H2O (R03508, EC 4.1.1.48). Catalysed by indole-3-glycerol phosphate synthase: trpC (QN315_00660).
5) Indoleglycerol phosphate <=> L-Tryptophan. L-Serine + Indoleglycerol phosphate <=> L-Tryptophan + D-Glyceraldehyde 3-phosphate + H2O (R02722, EC 4.2.1.20). Catalysed by tryptophan synthase alpha chain: trpA (QN315_10995); tryptophan synthase beta chain: trpB (QN315_11000).

Threonine biosynthesis, aspartate => homoserine => threonine (module M00018, complete in this genome):
1) L-Aspartate <=> 4-Phospho-L-aspartate. ATP + L-Aspartate <=> ADP + 4-Phospho-L-aspartate (R00480, EC 2.7.2.4). Catalysed by aspartate kinase: QN315_00860.
2) 4-Phospho-L-aspartate <=> L-Aspartate 4-semialdehyde. L-Aspartate 4-semialdehyde + Orthophosphate + NADP+ <=> 4-Phospho-L-aspartate + NADPH + H+ (R02291, EC 1.2.1.11). Catalysed by aspartate-semialdehyde dehydrogenase: QN315_10240.
3) L-Aspartate 4-semialdehyde <=> L-Homoserine. L-Homoserine + NAD+ <=> L-Aspartate 4-semialdehyde + NADH + H+ (R01773, EC 1.1.1.3). Catalysed by homoserine dehydrogenase: QN315_08165. Alternatively: L-Homoserine + NADP+ <=> L-Aspartate 4-semialdehyde + NADPH + H+ (R01775, EC 1.1.1.3). Catalysed by homoserine dehydrogenase: QN315_08165.
4) L-Homoserine <=> O-Phospho-L-homoserine. ATP + L-Homoserine <=> ADP + O-Phospho-L-homoserine (R01771, EC 2.7.1.39). Catalysed by homoserine kinase type II: QN315_18275.
5) O-Phospho-L-homoserine <=> L-Threonine. O-Phospho-L-homoserine + H2O <=> L-Threonine + Orthophosphate (R01466, EC 4.2.3.1). Catalysed by threonine synthase: thrC (QN315_01535).

Leucine biosynthesis, 2-oxoisovalerate => 2-oxoisocaproate (module M00432, complete in this genome):
1) 3-Methyl-2-oxobutanoic acid + Acetyl-CoA <=> alpha-Isopropylmalate. alpha-Isopropylmalate + CoA <=> Acetyl-CoA + 3-Methyl-2-oxobutanoic acid + H2O (R01213, EC 2.3.3.13). Catalysed by 2-isopropylmalate synthase: QN315_02770.
2) alpha-Isopropylmalate <=> (2R,3S)-3-Isopropylmalate. alpha-Isopropylmalate <=> 2-Isopropylmaleate + H2O (R03968, EC 4.2.1.33). Catalysed by 3-isopropylmalate/(R)-2-methylmalate dehydratase large subunit: leuC (QN315_18340); 3-isopropylmalate/(R)-2-methylmalate dehydratase small subunit: leuD (QN315_18345). Then: (2R,3S)-3-Isopropylmalate <=> 2-Isopropylmaleate + H2O (R04001, EC 4.2.1.33). Catalysed by 3-isopropylmalate/(R)-2-methylmalate dehydratase large subunit: leuC; 3-isopropylmalate/(R)-2-methylmalate dehydratase small subunit: leuD.
3) (2R,3S)-3-Isopropylmalate => 4-Methyl-2-oxopentanoate. (2R,3S)-3-Isopropylmalate + NAD+ <=> (2S)-2-Isopropyl-3-oxosuccinate + NADH + H+ (R04426, EC 1.1.1.85). Catalysed by 3-isopropylmalate dehydrogenase: leuB (QN315_18350). Then: 4-Methyl-2-oxopentanoate + CO2 <=> (2S)-2-Isopropyl-3-oxosuccinate (R01652). Non-enzymatic.

dTDP-L-Rha biosynthesis, Glc-1P => dTDP-L-Rha (module M00793, complete in this genome):
1) D-Glucose 1-phosphate <=> dTDP-glucose. dTTP + D-Glucose 1-phosphate <=> Diphosphate + dTDP-glucose (R02328, EC 2.7.7.24). Catalysed by glucose-1-phosphate thymidylyltransferase: rfbA (QN315_07390).
2) dTDP-glucose <=> dTDP-4-oxo-6-deoxy-D-glucose. dTDP-glucose <=> dTDP-4-oxo-6-deoxy-D-glucose + H2O (R06513, EC 4.2.1.46). Catalysed by dTDP-glucose 4,6-dehydratase: rfbB (QN315_07385).
3) dTDP-4-oxo-6-deoxy-D-glucose <=> dTDP-4-dehydro-beta-L-rhamnose (R06514, EC 5.1.3.13). Catalysed by dTDP-4-dehydrorhamnose 3,5-epimerase: rfbC (QN315_07395).
4) dTDP-4-dehydro-beta-L-rhamnose <=> dTDP-L-rhamnose. dTDP-L-rhamnose + NADP+ <=> dTDP-4-dehydro-beta-L-rhamnose + NADPH + H+ (R02777, EC 1.1.1.133). Catalysed by dTDP-4-dehydrorhamnose reductase: rfbD (QN315_07400).

Cysteine biosynthesis, serine => cysteine (module M00021, complete in this genome):
1) L-Serine <=> O-Acetyl-L-serine. L-Serine + Acetyl-CoA <=> O-Acetyl-L-serine + CoA (R00586, EC 2.3.1.30). Catalysed by serine O-acetyltransferase: cysE (QN315_02810), cysE (QN315_05560).
2) O-Acetyl-L-serine + Hydrogen sulfide <=> L-Cysteine. O-Acetyl-L-serine + Hydrogen sulfide <=> L-Cysteine + Acetate (R00897, EC 2.5.1.47). Catalysed by cysteine synthase: cysK (QN315_09885), QN315_15310.

Riboflavin biosynthesis, plants and bacteria, GTP => riboflavin/FMN/FAD (module M00125, partly present):
1) GTP <=> 2,5-Diamino-6-(5-phospho-D-ribosylamino)pyrimidin-4(3H)-one. GTP + 4 H2O <=> Formate + 2,5-Diamino-6-(5-phospho-D-ribosylamino)pyrimidin-4(3H)-one + 2 Orthophosphate (R00425, EC 3.5.4.25). Catalysed by 3,4-dihydroxy 2-butanone 4-phosphate synthase / GTP cyclohydrolase II: ribB (QN315_12300).
2) 2,5-Diamino-6-(5-phospho-D-ribosylamino)pyrimidin-4(3H)-one <=> 5-Amino-6-(5'-phosphoribosylamino)uracil. 2,5-Diamino-6-(5-phospho-D-ribosylamino)pyrimidin-4(3H)-one + H2O <=> 5-Amino-6-(5'-phosphoribosylamino)uracil + Ammonia (R03459, EC 3.5.4.26). Catalysed by diaminohydroxyphosphoribosylaminopyrimidine deaminase / 5-amino-6-(5-phosphoribosylamino)uracil reductase: ribD (QN315_12310).
3) 5-Amino-6-(5'-phosphoribosylamino)uracil <=> 5-Amino-6-(5'-phospho-D-ribitylamino)uracil. 5-Amino-6-(5'-phospho-D-ribitylamino)uracil + NADP+ <=> 5-Amino-6-(5'-phosphoribosylamino)uracil + NADPH + H+ (R03458, EC 1.1.1.193). Catalysed by diaminohydroxyphosphoribosylaminopyrimidine deaminase / 5-amino-6-(5-phosphoribosylamino)uracil reductase: ribD.
4) 5-Amino-6-(5'-phospho-D-ribitylamino)uracil <=> 5-Amino-6-(1-D-ribitylamino)uracil. Reaction R07280. No gene is listed for this step.
5) New starting compound: D-Ribulose 5-phosphate <=> L-3,4-Dihydroxybutan-2-one 4-phosphate. D-Ribulose 5-phosphate <=> L-3,4-Dihydroxybutan-2-one 4-phosphate + Formate (R07281, EC 4.1.99.12). Catalysed by 3,4-dihydroxy 2-butanone 4-phosphate synthase / GTP cyclohydrolase II: ribB.
6) 5-Amino-6-(1-D-ribitylamino)uracil + L-3,4-Dihydroxybutan-2-one 4-phosphate <=> 6,7-Dimethyl-8-(D-ribityl)lumazine. 5-Amino-6-(1-D-ribitylamino)uracil + L-3,4-Dihydroxybutan-2-one 4-phosphate <=> 6,7-Dimethyl-8-(D-ribityl)lumazine + 2 H2O + Orthophosphate (R04457, EC 2.5.1.78). Catalysed by 6,7-dimethyl-8-ribityllumazine synthase: ribH (QN315_12295).
7) 6,7-Dimethyl-8-(D-ribityl)lumazine <=> Riboflavin. 2 6,7-Dimethyl-8-(D-ribityl)lumazine <=> Riboflavin + 5-Amino-6-(1-D-ribitylamino)uracil (R00066, EC 2.5.1.9). Catalysed by riboflavin synthase: QN315_12305.
8) Riboflavin <=> FMN. ATP + Riboflavin <=> ADP + FMN (R00549, EC 2.7.1.26). Catalysed by riboflavin kinase / FMN adenylyltransferase: QN315_14655.
9) FMN <=> FAD. ATP + FMN <=> Diphosphate + FAD (R00161, EC 2.7.7.2). Catalysed by riboflavin kinase / FMN adenylyltransferase: QN315_14655.

Heme biosynthesis, plants and bacteria, glutamate => heme (module M00121, partly present):
1) L-Glutamate <=> L-Glutamyl-tRNA(Glu). tRNA(Glu) + L-Glutamate + ATP <=> L-Glutamyl-tRNA(Glu) + Diphosphate + AMP (R05578, EC 6.1.1.17). Catalysed by glutamyl-tRNA synthetase: gltX (QN315_02090), gltX (QN315_09835).
2) L-Glutamyl-tRNA(Glu) <=> (S)-4-Amino-5-oxopentanoate. Reaction R04109. No gene is listed for this step.
3) (S)-4-Amino-5-oxopentanoate <=> 5-Aminolevulinate. Reaction R02272. No gene is listed for this step.
4) 5-Aminolevulinate <=> Porphobilinogen. 2 5-Aminolevulinate <=> Porphobilinogen + 2 H2O (R00036, EC 4.2.1.24). Catalysed by porphobilinogen synthase: hemB (QN315_18720).
5) Porphobilinogen <=> Hydroxymethylbilane. 4 Porphobilinogen + H2O <=> Hydroxymethylbilane + 4 Ammonia (R00084, EC 2.5.1.61). Catalysed by hydroxymethylbilane synthase: hemC (QN315_01480).
6) Hydroxymethylbilane <=> Uroporphyrinogen III. Hydroxymethylbilane <=> Uroporphyrinogen III + H2O (R03165, EC 4.2.1.75). Catalysed by uroporphyrinogen-III synthase: QN315_01475.
7) Uroporphyrinogen III <=> Coproporphyrinogen III. Uroporphyrinogen III <=> Coproporphyrinogen III + 4 CO2 (R03197, EC 4.1.1.37). Catalysed by uroporphyrinogen decarboxylase: hemE (QN315_11185).
8) Coproporphyrinogen III <=> Protoporphyrinogen IX. Coproporphyrinogen III + Oxygen <=> Protoporphyrinogen IX + 2 CO2 + 2 H2O (R03220, EC 1.3.3.3). Catalysed by coproporphyrinogen III oxidase: hemF (QN315_01415). Alternatively: Coproporphyrinogen III + 2 S-Adenosyl-L-methionine <=> Protoporphyrinogen IX + 2 CO2 + 2 L-Methionine + 2 5'-Deoxyadenosine (R06895, EC 1.3.98.3). Catalysed by oxygen-independent coproporphyrinogen III oxidase: hemN (QN315_10815).
9) Protoporphyrinogen IX => Protoporphyrin. Protoporphyrinogen IX + 3 Acceptor <=> Protoporphyrin + 3 Reduced acceptor (R12605, EC 1.3.99.-). Catalysed by protoporphyrinogen IX oxidase: hemJ (QN315_11195).
10) Protoporphyrin <=> Heme. Protoporphyrin + Fe2+ <=> Heme + 2 H+ (R00310, EC 4.98.1.1). Catalysed by protoporphyrin/coproporphyrin ferrochelatase: hemH (QN315_10600).

C5 isoprenoid biosynthesis, non-mevalonate pathway (module M00096, partly present):
1) D-Glyceraldehyde 3-phosphate + Pyruvate <=> 1-Deoxy-D-xylulose 5-phosphate. Pyruvate + D-Glyceraldehyde 3-phosphate <=> 1-Deoxy-D-xylulose 5-phosphate + CO2 (R05636, EC 2.2.1.7). Catalysed by 1-deoxy-D-xylulose-5-phosphate synthase: dxs (QN315_00430), dxs (QN315_15245).
2) 1-Deoxy-D-xylulose 5-phosphate <=> 2-C-Methyl-D-erythritol 4-phosphate. 2-C-Methyl-D-erythritol 4-phosphate + NADP+ <=> 1-Deoxy-D-xylulose 5-phosphate + NADPH + H+ (R05688, EC 1.1.1.267). Catalysed by 1-deoxy-D-xylulose-5-phosphate reductoisomerase: dxr (QN315_01820).
3) 2-C-Methyl-D-erythritol 4-phosphate <=> 4-(Cytidine 5'-diphospho)-2-C-methyl-D-erythritol. 2-C-Methyl-D-erythritol 4-phosphate + CTP <=> 4-(Cytidine 5'-diphospho)-2-C-methyl-D-erythritol + Diphosphate (R05633, EC 2.7.7.60). Catalysed by 2-C-methyl-D-erythritol 4-phosphate cytidylyltransferase / 2-C-methyl-D-erythritol 2,4-cyclodiphosphate synthase: QN315_02400.
4) 4-(Cytidine 5'-diphospho)-2-C-methyl-D-erythritol <=> 2-Phospho-4-(cytidine 5'-diphospho)-2-C-methyl-D-erythritol. 4-(Cytidine 5'-diphospho)-2-C-methyl-D-erythritol + ATP <=> 2-Phospho-4-(cytidine 5'-diphospho)-2-C-methyl-D-erythritol + ADP (R05634, EC 2.7.1.148). Catalysed by 4-diphosphocytidyl-2-C-methyl-D-erythritol kinase: QN315_15275.
5) 2-Phospho-4-(cytidine 5'-diphospho)-2-C-methyl-D-erythritol <=> 2-C-Methyl-D-erythritol 2,4-cyclodiphosphate. 2-Phospho-4-(cytidine 5'-diphospho)-2-C-methyl-D-erythritol <=> 2-C-Methyl-D-erythritol 2,4-cyclodiphosphate + CMP (R05637, EC 4.6.1.12). Catalysed by 2-C-methyl-D-erythritol 4-phosphate cytidylyltransferase / 2-C-methyl-D-erythritol 2,4-cyclodiphosphate synthase: QN315_02400.
6) 2-C-Methyl-D-erythritol 2,4-cyclodiphosphate <=> 1-Hydroxy-2-methyl-2-butenyl 4-diphosphate. 2-C-Methyl-D-erythritol 2,4-cyclodiphosphate + 2 Reduced ferredoxin <=> 1-Hydroxy-2-methyl-2-butenyl 4-diphosphate + H2O + 2 Oxidized ferredoxin (R08689, EC 1.17.7.1). Catalysed by (E)-4-hydroxy-3-methylbut-2-enyl-diphosphate synthase: ispG (QN315_00845). Alternatively: 1-Hydroxy-2-methyl-2-butenyl 4-diphosphate + H2O + Oxidized flavodoxin <=> 2-C-Methyl-D-erythritol 2,4-cyclodiphosphate + Reduced flavodoxin (R10859, EC 1.17.7.3). Catalysed by (E)-4-hydroxy-3-methylbut-2-enyl-diphosphate synthase: ispG.
7) 1-Hydroxy-2-methyl-2-butenyl 4-diphosphate <=> Isopentenyl diphosphate. 1-Hydroxy-2-methyl-2-butenyl 4-diphosphate + 2 Reduced ferredoxin + 2 H+ <=> Isopentenyl diphosphate + 2 Oxidized ferredoxin + H2O (R05884, EC 1.17.7.4). Catalysed by 4-hydroxy-3-methylbut-2-en-1-yl diphosphate reductase: ispH (QN315_18270).
8) Isopentenyl diphosphate <=> Dimethylallyl diphosphate. Reaction R01123. No gene is listed for this step.

Lysine biosynthesis, DAP aminotransferase pathway, aspartate => lysine (module M00527, partly present):
1) L-Aspartate <=> 4-Phospho-L-aspartate. Reaction R00480 (QN315_00860), as in step 1 of module M00018.
2) 4-Phospho-L-aspartate <=> L-Aspartate 4-semialdehyde. Reaction R02291 (QN315_10240), as in step 2 of module M00018.
3) L-Aspartate 4-semialdehyde <=> (2S,4S)-4-Hydroxy-2,3,4,5-tetrahydrodipicolinate. L-Aspartate 4-semialdehyde + Pyruvate <=> (2S,4S)-4-Hydroxy-2,3,4,5-tetrahydrodipicolinate + H2O (R10147, EC 4.3.3.7). Catalysed by 4-hydroxy-tetrahydrodipicolinate synthase: dapA (QN315_01010), QN315_05135, QN315_05175.
4) (2S,4S)-4-Hydroxy-2,3,4,5-tetrahydrodipicolinate <=> 2,3,4,5-Tetrahydrodipicolinate. 2,3,4,5-Tetrahydrodipicolinate + NAD+ + H2O <=> (2S,4S)-4-Hydroxy-2,3,4,5-tetrahydrodipicolinate + NADH + H+ (R04198, EC 1.17.1.8). Catalysed by 4-hydroxy-tetrahydrodipicolinate reductase: dapB (QN315_10890). Alternatively: 2,3,4,5-Tetrahydrodipicolinate + NADP+ + H2O <=> (2S,4S)-4-Hydroxy-2,3,4,5-tetrahydrodipicolinate + NADPH + H+ (R04199, EC 1.17.1.8). Catalysed by 4-hydroxy-tetrahydrodipicolinate reductase: dapB.
5) 2,3,4,5-Tetrahydrodipicolinate <=> LL-2,6-Diaminoheptanedioate. Reaction R07613. No gene is listed for this step.
6) LL-2,6-Diaminoheptanedioate <=> meso-2,6-Diaminoheptanedioate (R02735, EC 5.1.1.7). Catalysed by diaminopimelate epimerase: dapF (QN315_02550).
7) meso-2,6-Diaminoheptanedioate <=> L-Lysine. meso-2,6-Diaminoheptanedioate <=> L-Lysine + CO2 (R00451, EC 4.1.1.20). Catalysed by diaminopimelate decarboxylase: lysA (QN315_18830).

Shikimate pathway, phosphoenolpyruvate + erythrose-4P => chorismate (module M00022, partly present):
1) Phosphoenolpyruvate + D-Erythrose 4-phosphate <=> 2-Dehydro-3-deoxy-D-arabino-heptonate 7-phosphate. Phosphoenolpyruvate + D-Erythrose 4-phosphate + H2O <=> 2-Dehydro-3-deoxy-D-arabino-heptonate 7-phosphate + Orthophosphate (R01826, EC 2.5.1.54). Catalysed by 3-deoxy-7-phosphoheptulonate synthase: QN315_02105.
2) 2-Dehydro-3-deoxy-D-arabino-heptonate 7-phosphate <=> 3-Dehydroquinate. 2-Dehydro-3-deoxy-D-arabino-heptonate 7-phosphate <=> 3-Dehydroquinate + Orthophosphate (R03083, EC 4.2.3.4). Catalysed by 3-dehydroquinate synthase: aroB (QN315_01995).
3) 3-Dehydroquinate <=> 3-Dehydroshikimate. 3-Dehydroquinate <=> 3-Dehydroshikimate + H2O (R03084, EC 4.2.1.10). Catalysed by 3-dehydroquinate dehydratase II: aroQ (QN315_10500).
4) 3-Dehydroshikimate <=> Shikimate. Shikimate + NADP+ <=> 3-Dehydroshikimate + NADPH + H+ (R02413, EC 1.1.1.25). Catalysed by shikimate dehydrogenase: QN315_18860.
5) Shikimate <=> Shikimate 3-phosphate. Reaction R02412. No gene is listed for this step.
6) Shikimate 3-phosphate <=> 5-O-(1-Carboxyvinyl)-3-phosphoshikimate. Phosphoenolpyruvate + Shikimate 3-phosphate <=> Orthophosphate + 5-O-(1-Carboxyvinyl)-3-phosphoshikimate (R03460, EC 2.5.1.19). Catalysed by 3-phosphoshikimate 1-carboxyvinyltransferase: aroA (QN315_16015).
7) 5-O-(1-Carboxyvinyl)-3-phosphoshikimate <=> Chorismate. 5-O-(1-Carboxyvinyl)-3-phosphoshikimate <=> Chorismate + Orthophosphate (R01714, EC 4.2.3.5). Catalysed by chorismate synthase: aroC (QN315_17240).

Siroheme biosynthesis, glutamyl-tRNA => siroheme (module M00846, partly present):
1) L-Glutamyl-tRNA(Glu) <=> (S)-4-Amino-5-oxopentanoate. Reaction R04109. No gene is listed for this step.
2) (S)-4-Amino-5-oxopentanoate <=> 5-Aminolevulinate. Reaction R02272. No gene is listed for this step.
3) 5-Aminolevulinate <=> Porphobilinogen. Reaction R00036 (hemB), as in step 4 of module M00121.
4) Porphobilinogen <=> Hydroxymethylbilane. Reaction R00084 (hemC), as in step 5 of module M00121.
5) Hydroxymethylbilane <=> Uroporphyrinogen III. Reaction R03165 (QN315_01475), as in step 6 of module M00121.
6) Uroporphyrinogen III <=> Precorrin 2. 2 S-Adenosyl-L-methionine + Uroporphyrinogen III <=> 2 S-Adenosyl-L-homocysteine + Precorrin 2 (R03194, EC 2.1.1.107). Catalysed by uroporphyrin-III C-methyltransferase / precorrin-2 dehydrogenase / sirohydrochlorin ferrochelatase: cysG (QN315_13380).
7) Precorrin 2 <=> Sirohydrochlorin. Precorrin 2 + NAD+ <=> Sirohydrochlorin + NADH + H+ (R03947, EC 1.3.1.76). Catalysed by uroporphyrin-III C-methyltransferase / precorrin-2 dehydrogenase / sirohydrochlorin ferrochelatase: cysG.
8) Sirohydrochlorin <=> Siroheme. Siroheme + 2 H+ <=> Fe2+ + Sirohydrochlorin (R02864, EC 4.99.1.4). Catalysed by uroporphyrin-III C-methyltransferase / precorrin-2 dehydrogenase / sirohydrochlorin ferrochelatase: cysG.

Ubiquinone biosynthesis, prokaryotes, chorismate (+ polyprenyl-PP) => ubiquinol (module M00117, partly present):
1) Chorismate <=> 4-Hydroxybenzoate. Reaction R01302. No gene is listed for this step.
2) 4-Hydroxybenzoate + all-trans-Polyprenyl diphosphate <=> 4-Hydroxy-3-polyprenylbenzoate. all-trans-Polyprenyl diphosphate + 4-Hydroxybenzoate <=> 4-Hydroxy-3-polyprenylbenzoate + Diphosphate (R05000, EC 2.5.1.39). Catalysed by 4-hydroxybenzoate polyprenyltransferase: ubiA (QN315_17140).
3) 4-Hydroxy-3-polyprenylbenzoate <=> 2-Polyprenylphenol. Reaction R04985. No gene is listed for this step.
4) 2-Polyprenylphenol <=> 2-Polyprenyl-6-hydroxyphenol. Reaction R08768. No gene is listed for this step.
5) 2-Polyprenyl-6-hydroxyphenol <=> 2-Polyprenyl-6-methoxyphenol. 2-Polyprenyl-6-hydroxyphenol + S-Adenosyl-L-methionine <=> 2-Polyprenyl-6-methoxyphenol + S-Adenosyl-L-homocysteine (R08769, EC 2.1.1.222). Catalysed by 2-polyprenyl-6-hydroxyphenyl methylase / 3-demethylubiquinone-9 3-methyltransferase: ubiG (QN315_00865).
6) 2-Polyprenyl-6-methoxyphenol <=> 2-Methoxy-6-all-trans-polyprenyl-1,4-benzoquinol. 2-Polyprenyl-6-methoxyphenol + Oxygen <=> 2-Methoxy-6-all-trans-polyprenyl-1,4-benzoquinol + H2O (R12658, EC 1.14.13.-). Catalysed by 2-octaprenyl-6-methoxyphenol hydroxylase: QN315_02815.
7) 2-Methoxy-6-all-trans-polyprenyl-1,4-benzoquinol <=> 5-Methoxy-2-methyl-3-(all-trans-polyprenyl)benzene-1,4-diol. S-Adenosyl-L-methionine + 2-Methoxy-6-all-trans-polyprenyl-1,4-benzoquinol <=> S-Adenosyl-L-homocysteine + 5-Methoxy-2-methyl-3-(all-trans-polyprenyl)benzene-1,4-diol (R09737, EC 2.1.1.201). Catalysed by demethylmenaquinone methyltransferase / 2-methoxy-6-polyprenyl-1,4-benzoquinol methylase: QN315_19515.
8) 5-Methoxy-2-methyl-3-(all-trans-polyprenyl)benzene-1,4-diol <=> 3-Demethylubiquinol. Reaction R12067. No gene is listed for this step.
9) 3-Demethylubiquinol <=> Ubiquinol. S-Adenosyl-L-methionine + 3-Demethylubiquinol <=> S-Adenosyl-L-homocysteine + Ubiquinol (R12657, EC 2.1.1.64). Catalysed by 2-polyprenyl-6-hydroxyphenyl methylase / 3-demethylubiquinone-9 3-methyltransferase: ubiG.

Trehalose biosynthesis, D-glucose-1P => trehalose (module M00565, partly present):
1) D-Glucose 1-phosphate <=> ADP-glucose. Reaction R00948. No gene is listed for this step.
2) ADP-glucose <=> Amylose. ADP-glucose + Amylose <=> ADP + Amylose (R02421, EC 2.4.1.21). Catalysed by starch synthase: glgA (QN315_08785).
3) Amylose <=> Starch (R02110, EC 2.4.1.18). Catalysed by 1,4-alpha-glucan branching enzyme: glgB (QN315_08780).
4) Starch <=> Maltodextrin. Starch + n H2O <=> (n+1) Maltodextrin (R11261, EC 3.2.1.68). Catalysed by isoamylase: glgX (QN315_08775).
5) Maltodextrin <=> 1-alpha-D-[(1->4)-alpha-D-Glucosyl](n-1)-alpha-D-glucopyranoside (R01824, EC 5.4.99.15). Catalysed by (1->4)-alpha-D-glucan 1-alpha-D-glucosylmutase: treY (QN315_08760).
6) 1-alpha-D-[(1->4)-alpha-D-Glucosyl](n-1)-alpha-D-glucopyranoside <=> alpha,alpha-Trehalose. 1-alpha-D-[(1->4)-alpha-D-Glucosyl](n-1)-alpha-D-glucopyranoside + H2O <=> alpha,alpha-Trehalose + Maltodextrin (R11256, EC 3.2.1.141). Catalysed by maltooligosyltrehalose trehalohydrolase: treZ (QN315_08770).

Ornithine-ammonia cycle (module M00978, partly present):
1) Ammonia <=> L-Glutamine. ATP + L-Glutamate + Ammonia <=> ADP + Orthophosphate + L-Glutamine (R00253, EC 6.3.1.2). Catalysed by glutamine synthetase: glnA (QN315_13040), glnT (QN315_14230).
2) L-Glutamine <=> Carbamoyl phosphate. 2 ATP + L-Glutamine + HCO3- + H2O <=> 2 ADP + Orthophosphate + L-Glutamate + Carbamoyl phosphate (R00575, EC 6.3.5.5). Catalysed by carbamoyl-phosphate synthase large subunit: carB (QN315_16530); carbamoyl-phosphate synthase small subunit: carA (QN315_16535).
3) Carbamoyl phosphate <=> L-Citrulline. Carbamoyl phosphate + L-Ornithine <=> Orthophosphate + L-Citrulline (R01398, EC 2.1.3.3). Catalysed by ornithine carbamoyltransferase: argF (QN315_09960).
4) L-Citrulline <=> N-(L-Arginino)succinate. ATP + L-Citrulline + L-Aspartate <=> AMP + Diphosphate + N-(L-Arginino)succinate (R01954, EC 6.3.4.5). Catalysed by argininosuccinate synthase: QN315_00415.
5) N-(L-Arginino)succinate <=> L-Arginine. N-(L-Arginino)succinate <=> Fumarate + L-Arginine (R01086, EC 4.3.2.1). Catalysed by argininosuccinate lyase: argH (QN315_18845).
6) L-Arginine <=> CO2 + Ammonia. Reaction R13308. No gene is listed for this step.

Pantothenate biosynthesis, valine/L-aspartate => pantothenate (module M00119, partly present):
1) L-Valine <=> 3-Methyl-2-oxobutanoic acid. Reaction R01214 (QN315_03455, QN315_11330), as in step 5 of module M00019.
2) 3-Methyl-2-oxobutanoic acid <=> 2-Dehydropantoate. 5,10-Methylenetetrahydrofolate + 3-Methyl-2-oxobutanoic acid + H2O <=> Tetrahydrofolate + 2-Dehydropantoate (R01226, EC 2.1.2.11). Catalysed by 3-methyl-2-oxobutanoate hydroxymethyltransferase: panB (QN315_07455).
3) 2-Dehydropantoate <=> (R)-Pantoate. (R)-Pantoate + NADP+ <=> 2-Dehydropantoate + NADPH + H+ (R02472, EC 1.1.1.169). Catalysed by 2-dehydropantoate 2-reductase: QN315_06765.
4) New starting compound: L-Aspartate <=> beta-Alanine. Reaction R00489. No gene is listed for this step.
5) (R)-Pantoate + beta-Alanine <=> Pantothenate. ATP + (R)-Pantoate + beta-Alanine <=> AMP + Diphosphate + Pantothenate (R02473, EC 6.3.2.1). Catalysed by pantoate--beta-alanine ligase: panC (QN315_14480).

Phenylalanine biosynthesis, chorismate => phenylpyruvate => phenylalanine (module M00024, partly present):
1) Chorismate <=> Prephenate (R01715, EC 5.4.99.5). Catalysed by chorismate mutase: QN315_00310.
2) Prephenate <=> Phenylpyruvate. Prephenate <=> Phenylpyruvate + H2O + CO2 (R01373, EC 4.2.1.51). Catalysed by prephenate dehydratase: QN315_01015.
3) Phenylpyruvate <=> L-Phenylalanine. L-Phenylalanine + 2-Oxoglutarate <=> Phenylpyruvate + L-Glutamate (R00694, EC 2.6.1.1, 2.6.1.9). Catalysed by aspartate aminotransferase: QN315_05675, QN315_09380, QN315_13630, QN315_18175, QN315_18180; histidinol-phosphate aminotransferase: hisC, QN315_12830.

C10-C20 isoprenoid biosynthesis, bacteria (module M00364, partly present):
1) Dimethylallyl diphosphate + Isopentenyl diphosphate <=> Geranyl diphosphate. Dimethylallyl diphosphate + Isopentenyl diphosphate <=> Diphosphate + Geranyl diphosphate (R01658, EC 2.5.1.1). Catalysed by farnesyl diphosphate synthase: QN315_00435.
2) Geranyl diphosphate + Isopentenyl diphosphate <=> trans,trans-Farnesyl diphosphate. Geranyl diphosphate + Isopentenyl diphosphate <=> Diphosphate + trans,trans-Farnesyl diphosphate (R02003, EC 2.5.1.10). Catalysed by farnesyl diphosphate synthase: QN315_00435.
3) trans,trans-Farnesyl diphosphate + Isopentenyl diphosphate <=> Geranylgeranyl diphosphate. Reaction R02061. No gene is listed for this step.

Further reactions:
* 3-Oxo-OPC8-CoA <=> OPC6-CoA. OPC6-CoA + Acetyl-CoA <=> CoA + 3-Oxo-OPC8-CoA (R07891, EC 2.3.1.16). Catalysed by acetyl-CoA acyltransferase: QN315_04200.
* 3-Oxo-OPC6-CoA <=> OPC4-CoA. OPC4-CoA + Acetyl-CoA <=> CoA + 3-Oxo-OPC6-CoA (R07895, EC 2.3.1.16). Catalysed by acetyl-CoA acyltransferase: QN315_04200.
* 3-Oxo-OPC4-CoA <=> (+)-7-Isojasmonic acid CoA. (+)-7-Isojasmonic acid CoA + Acetyl-CoA <=> CoA + 3-Oxo-OPC4-CoA (R07899, EC 2.3.1.16). Catalysed by acetyl-CoA acyltransferase: QN315_04200.
* Geranylgeranyl diphosphate <=> Prephytoene diphosphate. 2 Geranylgeranyl diphosphate <=> Diphosphate + Prephytoene diphosphate (R02065, EC 2.5.1.32). Catalysed by 15-cis-phytoene synthase: QN315_01910.
* Prephytoene diphosphate <=> 15-cis-Phytoene. Prephytoene diphosphate <=> Diphosphate + 15-cis-Phytoene (R04218, EC 2.5.1.32). Catalysed by 15-cis-phytoene synthase: QN315_01910.
* Acetyl-CoA <=> Acetoacetyl-CoA. 2 Acetyl-CoA <=> CoA + Acetoacetyl-CoA (R00238, EC 2.3.1.16, 2.3.1.9). Catalysed by acetyl-CoA C-acetyltransferase: QN315_12845; acetyl-CoA acyltransferase: QN315_04200.
* 2-Phosphoglycolate <=> Glycolate. 2-Phosphoglycolate + H2O <=> Glycolate + Orthophosphate (R01334, EC 3.1.3.18). Catalysed by phosphoglycolate phosphatase: gph (QN315_00030), QN315_01070.
* Hydrogen peroxide <=> Oxygen. 2 Hydrogen peroxide <=> Oxygen + 2 H2O (R00009, EC 1.11.1.6). Catalysed by catalase: QN315_13410, QN315_14075.
* Glycine <=> L-Serine. 5,10-Methylenetetrahydrofolate + Glycine + H2O <=> Tetrahydrofolate + L-Serine (R00945, EC 2.1.2.1). Catalysed by glycine hydroxymethyltransferase: glyA (QN315_11930), glyA (QN315_18730).
* Hydroxypyruvate <=> D-Glycerate. D-Glycerate + NAD+ <=> Hydroxypyruvate + NADH + H+ (R01388, EC 1.1.1.81). Catalysed by glyoxylate/hydroxypyruvate reductase: QN315_12670, QN315_15765.
* Hydroxypyruvate <=> D-Glycerate. D-Glycerate + NADP+ <=> Hydroxypyruvate + NADPH + H+ (R01392, EC 1.1.1.79, 1.1.1.81). Catalysed by glyoxylate/hydroxypyruvate reductase: QN315_12670, QN315_15765.
* Glycine <=> Ammonia. Glycine + Tetrahydrofolate + NAD+ <=> 5,10-Methylenetetrahydrofolate + Ammonia + CO2 + NADH + H+ (R01221, EC 1.4.1.27). Catalysed by glycine cleavage system P protein (glycine dehydrogenase): gcvP (QN315_02600); dihydrolipoyl dehydrogenase: lpdA (QN315_00635), lpdA (QN315_10195); glycine cleavage system T protein (aminomethyltransferase): gcvT (QN315_02610), QN315_14160, QN315_14235; glycine cleavage system H protein: gcvH (QN315_02605).
* Demethylmenaquinol <=> Menaquinol. Demethylmenaquinol + S-Adenosyl-L-methionine <=> Menaquinol + S-Adenosyl-L-homocysteine (R09736, EC 2.1.1.163). Catalysed by demethylmenaquinone methyltransferase / 2-methoxy-6-polyprenyl-1,4-benzoquinol methylase: QN315_19515.
* D-Fructose 6-phosphate <=> D-Mannose 6-phosphate. D-Mannose 6-phosphate <=> D-Fructose 6-phosphate (R00772, EC 5.3.1.8). Catalysed by mannose-1-phosphate guanylyltransferase / mannose-6-phosphate isomerase: QN315_15795.
* D-Mannose 6-phosphate <=> D-Mannose 1-phosphate (R01818, EC 5.4.2.8). Catalysed by phosphomannomutase: QN315_00910, QN315_03100.
* D-Mannose 1-phosphate <=> GDP-mannose. GTP + D-Mannose 1-phosphate <=> Diphosphate + GDP-mannose (R00885, EC 2.7.7.13). Catalysed by mannose-1-phosphate guanylyltransferase / mannose-6-phosphate isomerase: QN315_15795.
* L-Galactose <=> L-Galactono-1,4-lactone. L-Galactose + NAD+ <=> L-Galactono-1,4-lactone + NADH + H+ (R07675, EC 1.1.1.122). Catalysed by D-threo-aldose 1-dehydrogenase: QN315_05235.
* Glycine <=> 5-Aminolevulinate. Succinyl-CoA + Glycine <=> 5-Aminolevulinate + CoA + CO2 (R00830, EC 2.3.1.37). Catalysed by 5-aminolevulinate synthase: hemA (QN315_02515).
* Anthraniloyl-CoA <=> 2-Methylquinolin-4-ol. Anthraniloyl-CoA + 2 Malonyl-CoA <=> 2-Methylquinolin-4-ol + 3 CO2 + 3 CoA (R12049, EC 2.3.1.-). Catalysed by acyl carrier protein: QN315_18965, QN315_19045.
* Indoleglycerol phosphate <=> Indole. Indoleglycerol phosphate <=> Indole + D-Glyceraldehyde 3-phosphate (R02340, EC 4.2.1.20). Catalysed by tryptophan synthase alpha chain: trpA; tryptophan synthase beta chain: trpB.
* L-Methionine <=> S-Adenosyl-L-methionine. Orthophosphate + Diphosphate + S-Adenosyl-L-methionine <=> ATP + L-Methionine + H2O (R00177, EC 2.5.1.6). Catalysed by S-adenosylmethionine synthetase: metK (QN315_10895).
* L-Tryptophan <=> Tryptamine. L-Tryptophan <=> Tryptamine + CO2 (R00685, EC 4.1.1.105, 4.1.1.28). Catalysed by aromatic-L-amino-acid/L-tryptophan decarboxylase: QN315_00955.
* Acetyl-CoA + Oxaloacetate <=> Citrate. Citrate + CoA <=> Acetyl-CoA + H2O + Oxaloacetate (R00351, EC 2.3.3.1). Catalysed by citrate synthase: gltA (QN315_00300), gltA (QN315_09540).
* Citrate <=> cis-Aconitate. Citrate <=> cis-Aconitate + H2O (R01325, EC 4.2.1.3). Catalysed by aconitate hydratase: acnA (QN315_09545), acnA (QN315_10470).
* cis-Aconitate <=> Isocitrate. Isocitrate <=> cis-Aconitate + H2O (R01900, EC 4.2.1.3). Catalysed by aconitate hydratase: acnA.
* L-Arogenate <=> L-Tyrosine. L-Arogenate + NAD+ <=> L-Tyrosine + CO2 + NADH + H+ (R00732, EC 1.3.1.43). Catalysed by cyclohexadieny/prephenate dehydrogenase: QN315_11470.
* L-Arogenate <=> L-Phenylalanine. L-Arogenate <=> L-Phenylalanine + H2O + CO2 (R00691, EC 4.2.1.51). Catalysed by prephenate dehydratase: QN315_01015.
* L-Glutamate + L-Cysteine => gamma-L-Glutamyl-L-cysteine. ATP + L-Glutamate + L-Cysteine <=> ADP + Orthophosphate + gamma-L-Glutamyl-L-cysteine (R00894, EC 6.3.2.2). Catalysed by glutamate---cysteine ligase: QN315_17150.
* trans,trans-Farnesyl diphosphate <=> di-trans,poly-cis-Undecaprenyl diphosphate. trans,trans-Farnesyl diphosphate + 8 Isopentenyl diphosphate <=> di-trans,poly-cis-Undecaprenyl diphosphate + 8 Diphosphate (R06447, EC 2.5.1.31). Catalysed by undecaprenyl diphosphate synthase: uppS (QN315_01830).
* trans,trans-Farnesyl diphosphate <=> all-trans-Octaprenyl diphosphate. trans,trans-Farnesyl diphosphate + 5 Isopentenyl diphosphate <=> all-trans-Octaprenyl diphosphate + 5 Diphosphate (R09248, EC 2.5.1.90). Catalysed by octaprenyl-diphosphate synthase: QN315_00280.
* Acyl-carrier protein + Malonyl-CoA <=> Malonyl-[acyl-carrier protein]. Malonyl-CoA + Acyl-carrier protein <=> CoA + Malonyl-[acyl-carrier protein] (R01626, EC 2.3.1.39). Catalysed by [acyl-carrier-protein] S-malonyltransferase: fabD (QN315_18955).
* Acetyl-CoA <=> Malonyl-CoA. ATP + Acetyl-CoA + HCO3- <=> ADP + Orthophosphate + Malonyl-CoA (R00742, EC 6.4.1.2). Catalysed by acetyl-CoA carboxylase, biotin carboxylase subunit: accC (QN315_09335), accC (QN315_10510), accC (QN315_13120), accC (QN315_13615); acetyl-CoA carboxylase carboxyl transferase subunit alpha: QN315_01980; acetyl-CoA carboxylase carboxyl transferase subunit beta: accD (QN315_10990); acetyl-CoA carboxylase biotin carboxyl carrier protein: QN315_09330, QN315_09340, QN315_10505, QN315_13115, QN315_13125, QN315_13610.
